AGORA2 Acinetobacter baumannii OIFC109: Citric acid cycle
Organism: Acinetobacter baumannii OIFC109
19 reactions and 22 genes.

1. succinate dehyrdogenase, EC 1.3.99.1
   FADH2 + Ubiquinone-8 ⇌ FAD + Ubiquinol-8  (cytosol)
   Genes: (ACIN5109_RS09595 and ACIN5109_RS09590) or ACIN5109_RS09605 or ACIN5109_RS09600

2. 3-Carboxy-1-hydroxypropyl-ThPP:lipoamide, EC 1.2.4.2
   3-Carboxy-1-hydroxypropyl-ThPP + lipoamide ⇌ S-Succinyldihydrolipoamide + Thiamine diphosphate  (cytosol)
   Genes: 903892.3.964_13.peg or 903892.3.965_12.peg or 903892.3.966_11.peg

3. 2-oxoglutarate dehydrogenase, EC 1.2.4.2
   2-Oxoglutarate + H+ + Thiamine diphosphate → 3-Carboxy-1-hydroxypropyl-ThPP + CO2  (cytosol)
   Genes: 903892.3.964_13.peg or 903892.3.965_12.peg or 903892.3.966_11.peg

4. aconitase (half-reaction A, Citrate hydro-lyase), EC 4.2.1.3
   Citrate ⇌ cis-Aconitate + H2O  (cytosol)
   Genes: ACIN5109_RS15720 or (ACIN5109_RS20825 and ACIN5109_RS15720)

5. aconitase (half-reaction B, Isocitrate hydro-lyase), EC 4.2.1.3
   cis-Aconitate + H2O ⇌ Isocitrate  (cytosol)
   Genes: ACIN5109_RS15720 or (ACIN5109_RS15720 and ACIN5109_RS20825)

6. Isocitrate Dehydrogenase (NADP), EC 1.1.1.42
   Isocitrate + NADP+ → 2-Oxoglutarate + CO2 + NADPH  (cytosol)
   Genes: 903892.3.764_7.peg or 903892.3.766_10.peg or 903892.3.766_10.peg

7. Isocitrate lyase, EC 4.1.3.1
   Isocitrate → glyoxylate + Succinate  (cytosol)
   Genes: 903892.3.3770_41.peg

8. succinate dehydrogenase
   FAD + Succinate → FADH2 + Fumarate  (cytosol)

9. fumarate reductase, EC 1.3.99.1
   Fumarate + Ubiquinol-8 → Ubiquinone-8 + Succinate  (cytosol)

10. succinate dehydrogenase (irreversible), EC 1.3.5.2
   Ubiquinone-8 + Succinate → Fumarate + Ubiquinol-8  (cytosol)
   Genes: 903892.3.970_33.peg or 903892.3.971_29.peg

11. Fumarase, EC 4.2.1.2
   Fumarate + H2O ⇌ L-malate  (cytosol)
   Genes: 903892.3.2391_36.peg or 903892.3.3269_34.peg

12. (S)-Malate:FAD oxidoreductase, irreversible
   FAD + L-malate → FADH2 + Oxaloacetate  (cytosol)
   Genes: ACIN5109_RS22595

13. citrate synthase, EC 2.3.3.1, 2.3.3.16, 2.3.3.3
   Acetyl-CoA + H2O + Oxaloacetate → Citrate + CoA + H+  (cytosol)

14. Oxaloacetate synthase, reversible, EC 2.3.3.1, 2.3.3.3, 4.1.3.7
   Citrate + CoA + H+ ⇌ Acetyl-CoA + H2O + Oxaloacetate  (cytosol)
   Genes: 903892.3.972.peg

15. Malate Dehydrogenase, EC 1.1.1.299, 1.1.1.37
   L-malate + NAD+ ⇌ H+ + NADH + Oxaloacetate  (cytosol)
   Genes: 903892.3.1594_38.peg

16. malic enzyme (NAD), EC 1.1.1.38
   L-malate + NAD+ → CO2 + NADH + Pyruvate  (cytosol)
   Genes: ACIN5109_RS15540

17. succinate dehydrogenase (irreversible) (menaquinone8)
   Menaquinone 8 + Succinate → Fumarate + Menaquinol 8  (cytosol)
   Genes: 903892.3.970_33.peg or 903892.3.971_29.peg

18. succinyl-CoA synthetase (ADP-forming), EC 6.2.1.5
   ATP + CoA + Succinate ⇌ ADP + phosphate + Succinyl-CoA  (cytosol)
   Genes: 903892.3.962_20.peg or 903892.3.963_21.peg

19. succinyl-CoA:enzyme N6-(dihydrolipoyl)lysine S-succinyltransferase, irreversible
   dihydrolipoamide + Succinyl-CoA → S-Succinyldihydrolipoamide + CoA  (cytosol)
   Genes: 903892.3.964_13.peg or 903892.3.965_12.peg or 903892.3.966_11.peg